One subsystem of 229919.9 (emmamglass/ProbioticsAndWomensHealth), a genome-scale metabolic model of Anaerolinea thermolimosa: 83 reactions and 150 genes.
The model file names no subsystems; reactions are grouped by the subsystem or pathway that their identifiers have in BiGG, VMH, KEGG or MetaCyc, so a group may be only a fragment of its pathway.
The model names genes by KEGG entries, such as mmes:MMSR116_21660. These are probably homologs, not this organism's own genes.

- ATP -> PPi + H+ + cAMP in the cytosol. Adenylate Cyclase, Nucleus (EC 4.6.1.1), encoded by mmes:MMSR116_21660 or rjg:CCGE525_07075 or mym:A176_002967 or atm:ANT_09210 or mic:Mic7113_2818 or ter:Tery_3412 or lbo:LBWT_16550 or rlu:RLEG12_05805 or lep:Lepto7376_3510 or hau:Haur_2161 or oxy:HCG48_15465 or suli:C1J05_13965 or dba:Dbac_0632 or lil:LA_2834 or rpon:G3256_15945 or cap:CLDAP_05270 or msm:MSMEG_0228 or rbm:TEF_02020 or synp:Syn7502_00628 or mlg:CWB41_11695 or rrs:RoseRS_2694 or atm:ANT_23640 or rhd:R2APBS1_0263 or shd:SUTH_02472 or aba:Acid345_2395 or rbm:TEF_07415 or msl:Msil_1887 or rhl:LPU83_pLPU83d0820 or mtun:MTUNDRAET4_3141 or doa:AXF15_00100 or dwd:DSCW_13720 or synp:Syn7502_03104 or lep:Lepto7376_4199 or len:LEP3755_10520 or arp:NIES39_E02730 or fri:FraEuI1c_6737 or atm:ANT_07800 or oac:Oscil6304_5106 or bof:FQV39_14950 or lfs:HFV01_24045 or oni:Osc7112_5909 or rpe:RPE_4549 or fre:Franean1_6440.
- cAMP + H2O -> AMP + H+ in the cytosol. Adenosine 3',5'-Phosphate 5'-Nucleotidohydrolase, Nucleus (EC 3.1.4.17, 3.1.4.53), encoded by fsy:FsymDg_3445 or mmil:sm9_0626 or rfs:C1I64_15250.
- GTP -> cGMP + PPi + H+ in the cytosol. Guanylate Cyclase, Nucleus (EC 4.6.1.1, 4.6.1.2), encoded by mmes:MMSR116_21660 or rjg:CCGE525_07075 or mym:A176_002967 or atm:ANT_09210 or mic:Mic7113_2818 or ter:Tery_3412 or lbo:LBWT_16550 or rlu:RLEG12_05805 or lep:Lepto7376_3510 or hau:Haur_2161 or oxy:HCG48_15465 or suli:C1J05_13965 or dba:Dbac_0632 or lil:LA_2834 or rpon:G3256_15945 or cap:CLDAP_05270 or msm:MSMEG_0228 or rbm:TEF_02020 or synp:Syn7502_00628 or mlg:CWB41_11695 or rrs:RoseRS_2694 or atm:ANT_23640 or rhd:R2APBS1_0263 or shd:SUTH_02472 or aba:Acid345_2395 or rbm:TEF_07415 or msl:Msil_1887 or rhl:LPU83_pLPU83d0820 or mtun:MTUNDRAET4_3141 or doa:AXF15_00100 or dwd:DSCW_13720 or synp:Syn7502_03104 or lep:Lepto7376_4199 or len:LEP3755_10520 or arp:NIES39_E02730 or fri:FraEuI1c_6737 or atm:ANT_07800 or oac:Oscil6304_5106 or bof:FQV39_14950 or lfs:HFV01_24045 or oni:Osc7112_5909 or rpe:RPE_4549 or fre:Franean1_6440.
- ADP + 2 H+ + Carbamoylphosphate -> ATP + CO2 + NH3 in the cytosol. ATP:carbamate phosphotransferase (EC 2.7.2.2), encoded by atm:ANT_01260 or abat:CFX1CAM_0353.
- XTP + H2O -> XMP + PPi + 2 H+ in the cytosol. XTP pyrophosphohydrolase (EC 3.6.1.-, 3.6.1.19, 3.6.1.66), encoded by pbq:C3V37_07720 or ntr:B0W44_04475 or atm:ANT_04120.
- H2O + NAD + IMP <-> NADH + H+ + XMP in the cytosol. IMP dehydrogenase (EC 1.1.1.205), encoded by bvs:BARVI_12880 or mfv:Mfer_0194 or pfu:PF0285 or mmil:sm9_1399 or atm:ANT_08520 or acf:AciM339_0729 or llu:AKJ09_10248 or psub:Pelsub_P0669.
- H2O + XMP -> Xanthosine + Phosphate in the cytosol. Xanthosine 5'-Phosphate Phosphohydrolase (EC 3.1.3.5), encoded by bana:BARAN1_0251 or gka:GK1763 or atm:ANT_30490 or atm:ANT_08200 or hau:Haur_2149 or saci:Sinac_5614 or atm:ANT_05580.
- H2O + Xanthosine <-> D-Ribose + XAN in the cytosol. RXN0-363 (EC 3.2.2.1, 3.2.2.8), encoded by cag:Cagg_3224 or rbd:ALSL_0657 or pow:IJ21_15930.
- XAN + PRPP -> PPi + H+ + XMP in the cytosol. Xmp:Pyrophosphate Phosphoribosyltransferase (EC 2.4.2.22, 2.4.2.8), encoded by hyo:NNO_1447 or atm:ANT_26760 or atm:ANT_18260 or atm:ANT_14170 or atm:ANT_25520 or sti:Sthe_3161.
- ATP + NH3 + XMP -> PPi + AMP + 3 H+ + GMP in the cytosol. Gmp Synthetase (EC 6.3.4.1, 6.3.5.2), encoded by atm:ANT_25510.
- H2O + GMP <-> Guanosine + Phosphate in the cytosol. 5'-AMP nucleotidase (EC 3.1.3.5), encoded by bana:BARAN1_0251 or gka:GK1763 or atm:ANT_30490 or atm:ANT_08200 or hau:Haur_2149 or saci:Sinac_5614 or atm:ANT_05580.
- H2O + Guanosine <-> Guanine + beta-D-Ribofuranose in the cytosol. Guanosine ribohydrolase (EC 3.2.2.1), encoded by cag:Cagg_3224 or rbd:ALSL_0657 or pow:IJ21_15930.
- Guanine + PRPP -> PPi + H+ + GMP in the cytosol. Diphosphate 5-Phospho-Alpha-D-Ribosyltransferase (EC 2.4.2.22, 2.4.2.7, 2.4.2.8), encoded by hyo:NNO_1447 or syf:Synpcc7942_2454 or atm:ANT_00640 or atm:ANT_26760 or atm:ANT_18260 or atm:ANT_14170 or atm:ANT_25520 or sti:Sthe_3161.
- ATP + H+ + GMP <-> ADP + GDP in the cytosol. Guanylate Kinase (EC 2.7.4.8), encoded by atm:ANT_30180 or aac:Aaci_0066.
- deoxyribose-1-phosphate + Guanine -> Phosphate + Deoxyguanosine in the cytosol. Deoxyguanosine:orthophosphate ribosyltransferase (EC 2.4.2.1, 2.4.2.4), encoded by atm:ANT_09840.
- ATP + Deoxyguanosine <-> ADP + H+ + dGMP in the cytosol. ATP:deoxyguanosine 5'-phosphotransferase (EC 2.7.1.113), encoded by atm:ANT_31760.
- H2O + dGMP -> Deoxyguanosine + Phosphate in the cytosol. 2'-Deoxyguanosine 5'-monophosphate phosphohydrolase (EC 3.1.3.5), encoded by bana:BARAN1_0251 or gka:GK1763 or atm:ANT_30490 or atm:ANT_08200 or hau:Haur_2149 or saci:Sinac_5614 or atm:ANT_05580.
- H2O + dGTP <-> Deoxyguanosine + H+ + Triphosphate in the cytosol. dGTP triphosphohydrolase (EC 3.1.5.1), encoded by atm:ANT_15960.
- ATP + H+ + dGMP <-> ADP + dGDP in the cytosol. Dgmp Phosphotransferase (EC 2.7.4.12, 2.7.4.8), encoded by atm:ANT_30180 or aac:Aaci_0066.
- dGDP + Phosphoenolpyruvate + H+ <-> Pyruvate + dGTP in the cytosol. dATP:pyruvate O2-phosphotransferase (EC 2.7.1.40), encoded by kpf:IX53_08045 or atm:ANT_18110.
- Phosphoenolpyruvate + GDP + H+ <-> Pyruvate + GTP in the cytosol. GTP:pyruvate 2-O-phosphotransferase (EC 2.7.1.40), encoded by kpf:IX53_08045 or atm:ANT_18110.
- dADP + Phosphoenolpyruvate + H+ <-> dATP + Pyruvate in the cytosol. dATP:pyruvate 2-O-phosphotransferase (EC 2.7.1.40), encoded by kpf:IX53_08045 or atm:ANT_18110.
- ATP + dADP <-> ADP + dATP in the cytosol. Dadp Phosphotransferase (EC 2.7.4.6), encoded by atm:ANT_18710.
- dGTP + H2O -> dGMP + PPi + 2 H+ in the cytosol. 2'-Deoxyguanosine 5'-triphosphate diphosphohydrolase (EC 3.6.1.-, 3.6.1.19), encoded by pbq:C3V37_07720 or ntr:B0W44_04475 or atm:ANT_04120.
- ATP + dGDP <-> ADP + dGTP in the cytosol. Dgdp Phosphotransferase (EC 2.7.4.6), encoded by atm:ANT_18710.
- GDP + trdrd <-> H2O + dGDP + trdox in the cytosol. 2'-Deoxyguanosine 5'-diphosphate:oxidized-thioredoxin (EC 1.17.4.1), encoded by atm:ANT_23480 or mkr:MKOR_38700.
- ADP + trdrd <-> H2O + dADP + trdox in the cytosol. 2'-Deoxyadenosine 5'-diphosphate:oxidized-thioredoxin (EC 1.17.4.1), encoded by atm:ANT_23480 or mkr:MKOR_38700.
- ATP + H+ + dAMP <-> ADP + dADP in the cytosol. Atp:Damp Phosphotransferase (EC 2.7.4.11, 2.7.4.3), encoded by atm:ANT_10250.
- Guanine + Ribose 1-phosphate -> Phosphate + Guanosine in the cytosol. Purine Nucleoside Phosphorylase (EC 2.4.2.1, 2.4.2.15), encoded by atm:ANT_09840.
- H2O + Inosine <-> HYXN + beta-D-Ribofuranose in the cytosol. Inosinase (EC 3.2.2.1, 3.2.2.2), encoded by cag:Cagg_3224 or rbd:ALSL_0657 or pow:IJ21_15930.
- Adenine + H2O + H+ <-> HYXN + NH3 in the cytosol. Adenine aminohydrolase (EC 3.5.4.2), encoded by atm:ANT_01220.
- HYXN + Ribose 1-phosphate -> Phosphate + Inosine in the cytosol. Inosine:Phosphate Alpha-D-Ribosyltransferase (EC 2.4.2.1, 2.4.2.15), encoded by atm:ANT_09840.
- H2O + H+ + Adenosine <-> Inosine + NH3 in the cytosol. Adenosine Deaminase (EC 3.5.4.4), encoded by atm:ANT_05570 or bba:Bd3476.
- H2O + IMP <-> Phosphate + Inosine in the cytosol. 5'-AMP nucleotidase (EC 3.1.3.5, 3.1.3.99), encoded by bana:BARAN1_0251 or gka:GK1763 or atm:ANT_30490 or atm:ANT_08200 or hau:Haur_2149 or saci:Sinac_5614 or atm:ANT_05580.
- HYXN + deoxyribose-1-phosphate -> Phosphate + Deoxyinosine in the cytosol. Deoxyinosine:orthophosphate ribosyltransferase (EC 2.4.2.1, 2.4.2.4), encoded by atm:ANT_09840.
- H2O + H+ + Deoxyadenosine <-> Deoxyinosine + NH3 in the cytosol. Deoxyadenosine Aminohydrolase (EC 3.5.4.4), encoded by atm:ANT_05570 or bba:Bd3476.
- H2O + NAD + HYXN <-> NADH + H+ + XAN in the cytosol. Hypoxanthine:Nad+ Oxidoreductase (EC 1.17.1.4), encoded by atm:ANT_14800 or mta:Moth_1999 or bcl:ABC3743 or bce:BC3165 or daf:Desaf_2030.
- XAN + Ribose 1-phosphate -> Phosphate + Xanthosine in the cytosol. Xanthosine:Orthophosphate Ribosyltransferase (EC 2.4.2.-, 2.4.2.1), encoded by atm:ANT_09840.
- H2O + NAD + XAN <-> Urate + NADH + H+ in the cytosol. Xanthine Dehydrogenase (EC 1.1.1.204, 1.17.1.4), encoded by atm:ANT_14800 or mta:Moth_1999 or bcl:ABC3743 or bce:BC3165 or daf:Desaf_2030.
- PRPP + HYXN -> PPi + H+ + IMP in the cytosol. Hypoxanthine Phosphoribosyltransferase (EC 2.4.2.8), encoded by atm:ANT_26760 or atm:ANT_18260 or atm:ANT_14170 or sti:Sthe_3161.
- GTP + L-Aspartate + IMP -> Phosphate + GDP + 2 H+ + Adenylosuccinate in the cytosol. ADENYLOSUCCINATE-SYNTHASE-RXN (EC 6.3.4.4), encoded by atm:ANT_28910.
- Adenylosuccinate <-> AMP + Fumarate in the cytosol. 6-N-(1,2-dicarboxyethyl)AMP AMP-lyase (EC 4.3.2.2), encoded by atm:ANT_15170.
- SAICAR <-> Fumarate + AICAR in the cytosol. 6-N-(1,2-Dicarboxyethyl)Amp Amp-Lyase (EC 4.3.2.2), encoded by atm:ANT_15170.
- AICAR + 10-Formyltetrahydrofolate <-> FAICAR + Tetrahydrofolate in the cytosol. 10-Formyltetrahydrofolate:5'-phosphoribosyl-5-amino-4- (EC 2.1.2.3), encoded by atm:ANT_15440.
- 10-Formyltetrahydrofolate + GAR <-> H+ + Tetrahydrofolate + N-Formyl-GAR in the cytosol. Phosphoribosylglycinamide Formyltransferase (EC 2.1.2.2), encoded by cap:CLDAP_13920.
- L-Glutamine + H2O + ATP + N-Formyl-GAR -> L-Glutamate + 5'-Phosphoribosylformylglycinamidine + ADP + Phosphate + H+ in the cytosol. Phosphoribosylformylglycinamidine Synthase (EC 6.3.5.3), encoded by hco:LOKO_01542 or opr:Ocepr_0685.
- ATP + 5'-Phosphoribosylformylglycinamidine <-> AIR + ADP + Phosphate + H+ in the cytosol. Phosphoribosylformylglycinamidine Cyclo-Ligase (EC 6.3.3.1), encoded by bpro:PMF13cell1_05378 or erm:EYR00_11420 or kbs:EPA93_31380.
- ATP + H2CO3 + AIR -> 5-phosphoribosyl-5-carboxyaminoimidazole + ADP + Phosphate + 2 H+ in the cytosol. 5-Amino-1-(5-Phospho-D-Ribosyl)Imidazole:Carbon-Dioxide Ligase (Adp-Forming) (EC 6.3.4.18), encoded by mtai:Mtai_v1c17870.
- FAICAR -> H2O + IMP in the cytosol. IMP 1,2-hydrolase (decyclizing) (EC 2.1.2.3, 3.5.4.10), encoded by atm:ANT_15440.
- H2O + Adenosine <-> Adenine + beta-D-Ribofuranose in the cytosol. N-Ribosyladenine Ribohydrolase (EC 3.2.2.1, 3.2.2.7), encoded by cag:Cagg_3224 or rbd:ALSL_0657 or pow:IJ21_15930.
- PRPP + Adenine -> PPi + AMP + H+ in the cytosol. ADENPRIBOSYLTRAN-RXN (EC 2.4.2.7, 2.4.2.8), encoded by syf:Synpcc7942_2454 or atm:ANT_00640 or atm:ANT_26760 or atm:ANT_18260 or atm:ANT_14170 or sti:Sthe_3161.
- Phosphate + Adenosine <-> Adenine + Ribose 1-phosphate in the cytosol. Purine Nucleoside Phosphorylase (EC 2.4.2.1), encoded by atm:ANT_09840.
- Adenine + deoxyribose-1-phosphate -> Phosphate + Deoxyadenosine in the cytosol. Deoxyadenosine:orthophosphate ribosyltransferase (EC 2.4.2.1), encoded by atm:ANT_09840.
- Deoxyadenosine + ATP <-> dAMP + ADP + H+ in the cytosol. ATP:deoxyadenosine 5'-phosphotransferase (EC 2.7.1.76), encoded by atm:ANT_13390 or atm:ANT_28360.
- H2O + dAMP -> Phosphate + Deoxyadenosine in the cytosol. 2'-Deoxyadenosine 5'-monophosphate phosphohydrolase (EC 3.1.3.5), encoded by bana:BARAN1_0251 or gka:GK1763 or atm:ANT_30490 or atm:ANT_08200 or hau:Haur_2149 or saci:Sinac_5614 or atm:ANT_05580.
- H2O + AMP <-> alpha-D-Ribose 5-phosphate + Adenine in the cytosol. Amp Phosphoribohydrolase (EC 3.2.2.4), encoded by hmar:HVMH_2005.
- H2O + ATP + L-Glutamine + XMP -> PPi + AMP + L-Glutamate + 3 H+ + GMP in the cytosol. GMP synthase (EC 6.3.5.2), encoded by atm:ANT_25510.
- H2O + GTP -> GMP + PPi + 2 H+ in the cytosol. GTP diphosphohydrolase (diphosphate-forming) (EC 3.6.1.19, 3.6.1.8), encoded by pbq:C3V37_07720 or tli:Tlie_0772 or ntr:B0W44_04475 or atm:ANT_04120.
- ATP + GTP <-> Guanosine 5'-triphosphate,3'-diphosphate + AMP + 2 H+ in the cytosol. Gtp Diphosphokinase (EC 2.7.6.5), encoded by atm:ANT_16680 or atm:ANT_30640 or ddh:Desde_3024 or afw:Anae109_1311.
- H2O + Guanosine 5'-triphosphate,3'-diphosphate -> Phosphate + H+ + Guanosine 3',5'-bis(diphosphate) in the cytosol. Guanosine-5'-Triphosphate,3'-Diphosphate Pyrophosphatase (EC 3.6.1.11, 3.6.1.40), encoded by kbs:EPA93_24185.
- Guanosine 3',5'-bis(diphosphate) + H2O -> PPi + GDP in the cytosol. Guanosine-3',5'-bis(diphosphate) 3'-pyrophosphohydrolase (EC 3.1.7.2), encoded by atm:ANT_16680 or atm:ANT_30640 or ddh:Desde_3024 or afw:Anae109_1311.
- H2O + ATP -> ADP + Phosphate + H+ in the cytosol. 3.6.4.9-RXN (EC 3.6.1.15, 3.6.1.3, 3.6.1.5), encoded by mas:Mahau_1243 or tro:trd_1414 or tli:Tlie_0772 or mez:Mtc_2416 or carc:NY10_2039 or abf:AMK58_20105 or cmq:B840_02390 or atm:ANT_12590 or huw:FPZ11_01035 or ntr:B0W44_08030 or bact:AB656_06070 or saf:SULAZ_1426 or cap:CLDAP_36590 or aaxa:NCTC10138_00241 or mlq:ASQ50_01450.
- 5'-Phosphoribosyl-4-carboxy-5-aminoimidazole -> 5-phosphoribosyl-5-carboxyaminoimidazole + H+ in the cytosol. 5-carboxyamino-1-(5-phospho-D-ribosyl)imidazole carboxymutase (EC 5.4.99.18), encoded by mhd:Marky_1689 or thy:A3L12_03135.
- APS + PPi -> Sulfate + ATP in the cytosol. Sulfate Adenylyltransferase (EC 2.7.7.4), encoded by rpb:RPB_1042 or oca:OCAR_7391 or brk:CWS35_01960 or gbm:Gbem_1629 or lse:F1C12_08755 or ica:Intca_1160 or pmob:HG718_01310 or malg:MALG_02854.
- ATP + APS <-> ADP + 3-phosphoadenylylsulfate + H+ in the cytosol. Adenylylsulfate Kinase (EC 2.7.1.25), encoded by rpb:RPB_1042 or oca:OCAR_7391 or brk:CWS35_01960 or pmob:HG718_01310.
- H2O + ATP -> PPi + AMP + 2 H+ in the cytosol. ATP Pyrophosphatase (EC 3.6.1.8), encoded by tli:Tlie_0772 or nah:F5544_28270.
- H2O + AMP -> Phosphate + Adenosine in the cytosol. 5'-Nucleotidase (EC 3.1.3.5), encoded by bana:BARAN1_0251 or gka:GK1763 or atm:ANT_30490 or atm:ANT_08200 or hau:Haur_2149 or saci:Sinac_5614 or atm:ANT_05580.
- Adenosine + ATP -> ADP + AMP + H+ in the cytosol. ADENOSINE-KINASE-RXN (EC 2.7.1.20, 2.7.1.74), encoded by atm:ANT_13390 or atm:ANT_16180 or atm:ANT_28360.
- ATP + AMP + H+ <-> 2 ADP in the cytosol. Adenylokinase (EC 2.7.4.3), encoded by atm:ANT_10250.
- 5-Amino-4-imidazolecarboxyamide + PRPP -> AICAR + PPi + H+ in the cytosol. 1-(5'-Phosphoribosyl)-5-Amino-4-Imidazolecarboxamide:Pyrophosphate Phosphoribosyltransferase (EC 2.4.2.7), encoded by syf:Synpcc7942_2454 or atm:ANT_00640.
- ATP + IDP <-> ADP + ITP in the cytosol. ATP:IDP phosphotransferase (EC 2.7.4.6), encoded by atm:ANT_18710.
- ITP + H2O -> IMP + PPi + 2 H+ in the cytosol. Inosine 5'-triphosphate pyrophosphohydrolase (EC 3.6.1.-, 3.6.1.19, 3.6.1.8), encoded by pbq:C3V37_07720 or tli:Tlie_0772 or ntr:B0W44_04475 or atm:ANT_04120.
- ->. ATP:ADP phosphatransferase, encoded by atm:ANT_18710. Closed in the default model.
- ATP + GDP <-> ADP + GTP in the cytosol. Gdp Phosphotransferase (EC 2.7.4.6), encoded by atm:ANT_18710.
- dIDP + ATP <-> dITP + ADP in the cytosol. Atp:Didp Phosphotransferase (EC 2.7.4.6), encoded by atm:ANT_18710.
- dITP + H2O -> dIMP + PPi + 2 H+ in the cytosol. 2'-Deoxyinosine-5'-triphosphate pyrophosphohydrolase (EC 3.6.1.-, 3.6.1.19), encoded by pbq:C3V37_07720 or ntr:B0W44_04475 or atm:ANT_04120.
- ADPribose + H2O -> AMP + 2 H+ + ribose-5-phosphate in the cytosol. Adp-Ribose Pyrophosphatase (EC 3.6.1.-, 3.6.1.13, 3.6.1.21), encoded by cag:Cagg_3745 or atm:ANT_04780.
- ATP + APS -> Sulfate + H+ + AppppA in the cytosol. APS:ATP adenylyltransferase (EC 2.7.7.53), encoded by cub:BJK06_00940 or abat:CFX1CAM_2088.
- AppppA + H2O <-> 2 ADP in the cytosol. Bis(5'-Nucleosyl)-Tetraphosphatase (Symmetrical) (EC 3.6.1.41), encoded by idi:CWC33_07560.
- ATP + ADP -> Phosphate + H+ + AppppA in the cytosol. ADP:ATP adenylyltransferase (EC 2.7.7.53), encoded by cub:BJK06_00940 or abat:CFX1CAM_2088.
- H2O + L-Glutamine + PRPP -> PPi + L-Glutamate + H+ + 5-Phosphoribosylamine in the cytosol. Glutamine Ribosylpyrophosphate 5-Phosphate Amidotransferase (EC 2.4.2.14), encoded by aym:YM304_23690.
- 5-Phosphoribosylamine + ATP + Glycine -> ADP + Phosphate + H+ + GAR in the cytosol. Phosphoribosylglycinamide Synthetase (EC 6.3.4.13), encoded by adg:Adeg_0312.
- ATP + L-Aspartate + 5'-Phosphoribosyl-4-carboxy-5-aminoimidazole -> ADP + Phosphate + 2 H+ + SAICAR in the cytosol. Phosphoribosylaminoimidazole-Succinocarboxamide Synthetase (EC 6.3.2.6), encoded by tde:TDE0686.

Subsystem: Purine metabolism